Pathway: Carbon metabolism - Kinneretia aquatilis
KEGG pathway paqa01200
Organism: Kinneretia aquatilis (Prokaryotes > Bacteria > Betaproteobacteria > Roseateles)
Genes are placed on KEGG's reference pathway by orthology. The organism may not use every step.
Class: Pathway map

Carbon metabolism is the most basic aspect of life. This map presents an overall view of central carbon metabolism, where the number of carbons is shown for each compound denoted by a circle, excluding a cofactor (CoA, CoM, THF, or THMPT) that is replaced by an asterisk. The map contains carbon utilization pathways of glycolysis (map00010), pentose phosphate pathway (map00030), and citrate cycle (map00020), and six known carbon fixation pathways (map00710 and map00720) as well as some pathways of methane metabolism (map00680). The six carbon fixation pathways are: (1) reductive pentose phosphate cycle (Calvin cycle) in plants and cyanobacteria that perform oxygenic photosynthesis, (2) reductive citrate cycle in photosynthetic green sulfur bacteria and some chemolithoautotrophs, (3) 3-hydroxypropionate bi-cycle in photosynthetic green nonsulfur bacteria, two variants of 4-hydroxybutyrate pathways in Crenarchaeota called (4) hydroxypropionate-hydroxybutyrate cycle and (5) dicarboxylate-hydroxybutyrate cycle, and (6) reductive acetyl-CoA pathway in methanogenic bacteria.

## Glycolysis (Embden-Meyerhof pathway), glucose => pyruvate (module M00001, complete in this genome)
(1) alpha-D-Glucose => alpha-D-Glucose 6-phosphate. ATP + alpha-D-Glucose <=> ADP + alpha-D-Glucose 6-phosphate (R01786, EC 2.7.1.2). Catalysed by glucokinase: glk (K9V56_015005), K9V56_015010, glk (K9V56_015900).
(2) alpha-D-Glucose 6-phosphate <=> D-Fructose 6-phosphate (R13199, EC 5.3.1.9). Catalysed by glucose-6-phosphate isomerase: pgi (K9V56_005170).
(3) D-Fructose 6-phosphate => D-Fructose 1,6-bisphosphate. ATP + D-Fructose 6-phosphate <=> ADP + D-Fructose 1,6-bisphosphate (R00756, EC 2.7.1.11). Catalysed by ATP-dependent phosphofructokinase / diphosphate-dependent phosphofructokinase: K9V56_008495, K9V56_012650.
(4) D-Fructose 1,6-bisphosphate <=> Glycerone phosphate + D-Glyceraldehyde 3-phosphate (R01068, EC 4.1.2.13). Catalysed by fructose-bisphosphate aldolase, class II: fba (K9V56_020350).
(5) Glycerone phosphate <=> D-Glyceraldehyde 3-phosphate. D-Glyceraldehyde 3-phosphate <=> Glycerone phosphate (R01015, EC 5.3.1.1). Catalysed by triosephosphate isomerase (TIM): tpiA (K9V56_012435).
(6) D-Glyceraldehyde 3-phosphate <=> 3-Phospho-D-glyceroyl phosphate. D-Glyceraldehyde 3-phosphate + Orthophosphate + NAD+ <=> 3-Phospho-D-glyceroyl phosphate + NADH + H+ (R01061, EC 1.2.1.12). Catalysed by glyceraldehyde 3-phosphate dehydrogenase (phosphorylating): gap (K9V56_020730).
(7) 3-Phospho-D-glyceroyl phosphate <=> 3-Phospho-D-glycerate. ATP + 3-Phospho-D-glycerate <=> ADP + 3-Phospho-D-glyceroyl phosphate (R01512, EC 2.7.2.3). Catalysed by phosphoglycerate kinase: K9V56_020375.
(8) 3-Phospho-D-glycerate <=> 2-Phospho-D-glycerate. 2-Phospho-D-glycerate <=> 3-Phospho-D-glycerate (R01518, EC 5.4.2.11). Catalysed by 2,3-bisphosphoglycerate-dependent phosphoglycerate mutase: gpmA (K9V56_017065); 2,3-bisphosphoglycerate-dependent phosphoglycerate mutase: K9V56_020485.
(9) 2-Phospho-D-glycerate <=> Phosphoenolpyruvate. 2-Phospho-D-glycerate <=> Phosphoenolpyruvate + H2O (R00658, EC 4.2.1.11). Catalysed by enolase 1/2/3: eno (K9V56_012630).
(10) Phosphoenolpyruvate => Pyruvate. ATP + Pyruvate <=> ADP + Phosphoenolpyruvate (R00200, EC 2.7.1.40). Catalysed by pyruvate kinase: pyk (K9V56_020360).

## Citrate cycle (TCA cycle, Krebs cycle) (module M00009, complete in this genome)
(1) Acetyl-CoA + Oxaloacetate <=> Citrate. Citrate + CoA <=> Acetyl-CoA + H2O + Oxaloacetate (R00351, EC 2.3.3.1). Catalysed by citrate synthase: gltA (K9V56_010400).
(2) Citrate => Isocitrate. Citrate <=> cis-Aconitate + H2O (R01325, EC 4.2.1.3). Catalysed by aconitate hydratase 2 / 2-methylisocitrate dehydratase: acnB (K9V56_009895); aconitate hydratase A / 2-methylisocitrate dehydratase: acnA (K9V56_009395). Then: Isocitrate <=> cis-Aconitate + H2O (R01900, EC 4.2.1.3). Catalysed by aconitate hydratase 2 / 2-methylisocitrate dehydratase: acnB; aconitate hydratase A / 2-methylisocitrate dehydratase: acnA. Alternatively: Citrate <=> Isocitrate (R01324, EC 4.2.1.3). Catalysed by aconitate hydratase 2 / 2-methylisocitrate dehydratase: acnB; aconitate hydratase A / 2-methylisocitrate dehydratase: acnA.
(3) Isocitrate => 2-Oxoglutarate. Isocitrate + NADP+ <=> Oxalosuccinate + NADPH + H+ (R01899, EC 1.1.1.42). Catalysed by isocitrate dehydrogenase: icd (K9V56_014345), K9V56_014350. Then: Oxalosuccinate <=> 2-Oxoglutarate + CO2 (R00268, EC 1.1.1.42). Catalysed by isocitrate dehydrogenase: icd, K9V56_014350. Alternatively: Isocitrate + NADP+ <=> 2-Oxoglutarate + CO2 + NADPH + H+ (R00267, EC 1.1.1.42). Catalysed by isocitrate dehydrogenase: icd, K9V56_014350.
(4) 2-Oxoglutarate + Enzyme N6-(lipoyl)lysine => [Dihydrolipoyllysine-residue succinyltransferase] S-succinyldihydrolipoyllysine. 2-Oxoglutarate + Thiamin diphosphate <=> 3-Carboxy-1-hydroxypropyl-ThPP + CO2 (R00621, EC 1.2.4.2). Catalysed by 2-oxoglutarate dehydrogenase E1 component: K9V56_015655. Then: 3-Carboxy-1-hydroxypropyl-ThPP + Enzyme N6-(lipoyl)lysine <=> [Dihydrolipoyllysine-residue succinyltransferase] S-succinyldihydrolipoyllysine + Thiamin diphosphate (R03316, EC 1.2.4.2). Catalysed by 2-oxoglutarate dehydrogenase E1 component: K9V56_015655. Alternatively: 2-Oxoglutarate + Enzyme N6-(lipoyl)lysine <=> [Dihydrolipoyllysine-residue succinyltransferase] S-succinyldihydrolipoyllysine + CO2 (R01700, EC 1.2.4.2). Catalysed by 2-oxoglutarate dehydrogenase E1 component: K9V56_015655.
(5) [Dihydrolipoyllysine-residue succinyltransferase] S-succinyldihydrolipoyllysine => Succinyl-CoA + Enzyme N6-(dihydrolipoyl)lysine. Succinyl-CoA + Enzyme N6-(dihydrolipoyl)lysine <=> CoA + [Dihydrolipoyllysine-residue succinyltransferase] S-succinyldihydrolipoyllysine (R02570, EC 2.3.1.61). Catalysed by 2-oxoglutarate dehydrogenase E2 component (dihydrolipoamide succinyltransferase): odhB (K9V56_015650).
(6) Enzyme N6-(dihydrolipoyl)lysine => Enzyme N6-(lipoyl)lysine. Enzyme N6-(dihydrolipoyl)lysine + NAD+ <=> Enzyme N6-(lipoyl)lysine + NADH + H+ (R07618, EC 1.8.1.4). Catalysed by dihydrolipoyl dehydrogenase: lpdA (K9V56_006240), lpdA (K9V56_015645), K9V56_020015.
(7) Succinyl-CoA <=> Succinate. ATP + Succinate + CoA <=> ADP + Orthophosphate + Succinyl-CoA (R00405, EC 6.2.1.5). Catalysed by succinyl-CoA synthetase alpha subunit: sucD (K9V56_022245); succinyl-CoA synthetase beta subunit: sucC (K9V56_022250).
(8) Succinate <=> Fumarate. Quinone + Succinate <=> Hydroquinone + Fumarate (R02164, EC 1.3.5.1). Catalysed by succinate dehydrogenase flavoprotein subunit: sdhA (K9V56_010385); succinate dehydrogenase iron-sulfur subunit: K9V56_010390; succinate dehydrogenase cytochrome b subunit: sdhC (K9V56_010375); succinate dehydrogenase membrane anchor subunit: sdhD (K9V56_010380).
(9) Fumarate <=> (S)-Malate. (S)-Malate <=> Fumarate + H2O (R01082, EC 4.2.1.2). Catalysed by fumarate hydratase, class I: K9V56_013170; fumarate hydratase, class II: fumC (K9V56_001905).
(10) (S)-Malate <=> Oxaloacetate. (S)-Malate + NAD+ <=> Oxaloacetate + NADH + H+ (R00342, EC 1.1.1.37). Catalysed by malate dehydrogenase: K9V56_010365.

## Pentose phosphate pathway, non-oxidative phase, fructose-6P => ribose-5P (module M00007, complete in this genome)
(1) D-Fructose 6-phosphate + D-Glyceraldehyde 3-phosphate <=> D-Erythrose 4-phosphate + D-Xylulose 5-phosphate (R01067, EC 2.2.1.1). Catalysed by transketolase: tkt (K9V56_020740).
(2) D-Erythrose 4-phosphate + D-Fructose 6-phosphate <=> Sedoheptulose 7-phosphate + D-Glyceraldehyde 3-phosphate. Sedoheptulose 7-phosphate + D-Glyceraldehyde 3-phosphate <=> D-Erythrose 4-phosphate + D-Fructose 6-phosphate (R08575, EC 2.2.1.2). Catalysed by transaldolase: tal (K9V56_005165).
(3) Sedoheptulose 7-phosphate + D-Glyceraldehyde 3-phosphate <=> D-Ribose 5-phosphate + D-Xylulose 5-phosphate (R01641, EC 2.2.1.1). Catalysed by transketolase: tkt.
(4) D-Xylulose 5-phosphate <=> D-Ribulose 5-phosphate. D-Ribulose 5-phosphate <=> D-Xylulose 5-phosphate (R01529, EC 5.1.3.1). Catalysed by ribulose-phosphate 3-epimerase: rpe (K9V56_003515).
(5) D-Ribulose 5-phosphate <=> D-Ribose 5-phosphate. D-Ribose 5-phosphate <=> D-Ribulose 5-phosphate (R01056, EC 5.3.1.6). Catalysed by ribose 5-phosphate isomerase A: rpiA (K9V56_010190).

## Glyoxylate cycle (module M00012, complete in this genome)
(1) Acetyl-CoA + Oxaloacetate <=> Citrate. Reaction R00351 (gltA), as in step 1 of module M00009.
(2) Citrate => cis-Aconitate. Reaction R01325 (acnB, acnA), as in step 2 of module M00009.
(3) cis-Aconitate => Isocitrate. Reaction R01900 (acnB, acnA), as in step 2 of module M00009.
(4) Isocitrate => Glyoxylate. Isocitrate <=> Succinate + Glyoxylate (R00479, EC 4.1.3.1). Catalysed by isocitrate/methylisocitrate lyase: aceA (K9V56_011750).
(5) Acetyl-CoA + Glyoxylate <=> (S)-Malate. (S)-Malate + CoA <=> Acetyl-CoA + H2O + Glyoxylate (R00472, EC 2.3.3.9). Catalysed by malate synthase: K9V56_021840.
(6) (S)-Malate <=> Oxaloacetate. Reaction R00342 (K9V56_010365), as in step 10 of module M00009.

## Entner-Doudoroff pathway, glucose-6P => glyceraldehyde-3P + pyruvate (module M00008, complete in this genome)
(1) beta-D-Glucose 6-phosphate => D-Glucono-1,5-lactone 6-phosphate. beta-D-Glucose 6-phosphate + NADP+ <=> D-Glucono-1,5-lactone 6-phosphate + NADPH + H+ (R02736, EC 1.1.1.363, 1.1.1.49). Catalysed by glucose-6-phosphate 1-dehydrogenase: zwf (K9V56_005160).
(2) D-Glucono-1,5-lactone 6-phosphate => 6-Phospho-D-gluconate. D-Glucono-1,5-lactone 6-phosphate + H2O <=> 6-Phospho-D-gluconate (R02035, EC 3.1.1.31). Catalysed by 6-phosphogluconolactonase: K9V56_000405.
(3) 6-Phospho-D-gluconate => 2-Dehydro-3-deoxy-6-phospho-D-gluconate. 6-Phospho-D-gluconate <=> 2-Dehydro-3-deoxy-6-phospho-D-gluconate + H2O (R02036, EC 4.2.1.12). Catalysed by phosphogluconate dehydratase: edd (K9V56_011165).
(4) 2-Dehydro-3-deoxy-6-phospho-D-gluconate <=> D-Glyceraldehyde 3-phosphate + Pyruvate (R05605, EC 4.1.2.14). Catalysed by 2-dehydro-3-deoxyphosphogluconate aldolase / (4S)-4-hydroxy-2-oxoglutarate aldolase: eda (K9V56_011170).

## Glycine cleavage system (module M00621, complete in this genome)
(1) Glycine + Lipoylprotein <=> [Protein]-S8-aminomethyldihydrolipoyllysine + CO2 (R03425, EC 1.4.4.2). Catalysed by glycine cleavage system P protein (glycine dehydrogenase): gcvP (K9V56_012205).
(2) [Protein]-S8-aminomethyldihydrolipoyllysine + Tetrahydrofolate <=> Dihydrolipoylprotein + 5,10-Methylenetetrahydrofolate + Ammonia (R04125, EC 2.1.2.10). Catalysed by glycine cleavage system T protein (aminomethyltransferase): gcvT (K9V56_012195).
(3) Dihydrolipoylprotein => Lipoylprotein. Dihydrolipoylprotein + NAD+ <=> Lipoylprotein + NADH + H+ (R03815, EC 1.8.1.4). Catalysed by dihydrolipoyl dehydrogenase: lpdA, K9V56_020015.
(4) From the substrate of step 2: Glycine + Tetrahydrofolate => Ammonia + 5,10-Methylenetetrahydrofolate. Glycine + Tetrahydrofolate + NAD+ <=> 5,10-Methylenetetrahydrofolate + Ammonia + CO2 + NADH + H+ (R01221, EC 1.4.1.27). Catalysed by glycine cleavage system P protein (glycine dehydrogenase): gcvP; dihydrolipoyl dehydrogenase: lpdA, K9V56_020015; glycine cleavage system T protein (aminomethyltransferase): gcvT; glycine cleavage system H protein: gcvH (K9V56_012200).

## Serine biosynthesis, glycerate-3P => serine (module M00020, complete in this genome)
(1) 3-Phospho-D-glycerate => 3-Phosphonooxypyruvate. 3-Phospho-D-glycerate + NAD+ <=> 3-Phosphonooxypyruvate + NADH + H+ (R01513, EC 1.1.1.95). Catalysed by D-3-phosphoglycerate dehydrogenase / 2-oxoglutarate reductase: K9V56_010485, K9V56_013560.
(2) 3-Phosphonooxypyruvate => O-Phospho-L-serine. O-Phospho-L-serine + 2-Oxoglutarate <=> 3-Phosphonooxypyruvate + L-Glutamate (R04173, EC 2.6.1.52). Catalysed by phosphoserine aminotransferase: serC (K9V56_013410).
(3) O-Phospho-L-serine => L-Serine. O-Phospho-L-serine + H2O <=> L-Serine + Orthophosphate (R00582, EC 3.1.3.3). Catalysed by phosphoserine phosphatase: serB (K9V56_014675).

## Propanoyl-CoA metabolism, propanoyl-CoA => succinyl-CoA (module M00741, complete in this genome)
(1) Propanoyl-CoA => (S)-Methylmalonyl-CoA. ATP + Propanoyl-CoA + HCO3- <=> ADP + Orthophosphate + (S)-Methylmalonyl-CoA (R01859, EC 6.4.1.3). Catalysed by propionyl-CoA carboxylase alpha subunit: K9V56_010635; propionyl-CoA carboxylase beta subunit: K9V56_010625.
(2) (S)-Methylmalonyl-CoA => (R)-Methylmalonyl-CoA. (R)-Methylmalonyl-CoA <=> (S)-Methylmalonyl-CoA (R02765, EC 5.1.99.1). Catalysed by methylmalonyl-CoA/ethylmalonyl-CoA epimerase: K9V56_021425.
(3) (R)-Methylmalonyl-CoA <=> Succinyl-CoA (R00833, EC 5.4.99.2). Catalysed by methylmalonyl-CoA mutase: scpA (K9V56_010610).

## Cysteine biosynthesis, serine => cysteine (module M00021, complete in this genome)
(1) L-Serine => O-Acetyl-L-serine. L-Serine + Acetyl-CoA <=> O-Acetyl-L-serine + CoA (R00586, EC 2.3.1.30). Catalysed by serine O-acetyltransferase: cysE (K9V56_012595), K9V56_016125.
(2) O-Acetyl-L-serine + Hydrogen sulfide => L-Cysteine. O-Acetyl-L-serine + Hydrogen sulfide <=> L-Cysteine + Acetate (R00897, EC 2.5.1.47). Catalysed by cysteine synthase: cysK (K9V56_005435).

## Phosphate acetyltransferase-acetate kinase pathway, acetyl-CoA => acetate (module M00579, complete in this genome)
(1) Acetyl-CoA <=> Acetyl phosphate. Acetyl-CoA + Orthophosphate <=> CoA + Acetyl phosphate (R00230, EC 2.3.1.8). Catalysed by phosphate acetyltransferase: K9V56_022875.
(2) Acetyl phosphate <=> Acetate. ATP + Acetate <=> ADP + Acetyl phosphate (R00315, EC 2.7.2.1). Catalysed by acetate kinase: K9V56_022890.

## Reductive pentose phosphate cycle (Calvin cycle) (module M00165, partly present)
(1) CO2 + D-Ribulose 1,5-bisphosphate => 3-Phospho-D-glycerate. Reaction R00024. No gene is listed for this step.
(2) 3-Phospho-D-glycerate <=> 3-Phospho-D-glyceroyl phosphate. Reaction R01512 (K9V56_020375), as in step 7 of module M00001.
(3) 3-Phospho-D-glyceroyl phosphate <=> D-Glyceraldehyde 3-phosphate. Reaction R01061 (gap), as in step 6 of module M00001.
(4) D-Glyceraldehyde 3-phosphate <=> Glycerone phosphate. Reaction R01015 (tpiA), as in step 5 of module M00001.
(5) D-Glyceraldehyde 3-phosphate + Glycerone phosphate <=> D-Fructose 1,6-bisphosphate. Reaction R01068 (fba), as in step 4 of module M00001.
(6) D-Fructose 1,6-bisphosphate => D-Fructose 6-phosphate. D-Fructose 1,6-bisphosphate + H2O <=> D-Fructose 6-phosphate + Orthophosphate (R00762, EC 3.1.3.11). Catalysed by fructose-1,6-bisphosphatase I: K9V56_007955.
(7) D-Fructose 6-phosphate + D-Glyceraldehyde 3-phosphate <=> D-Erythrose 4-phosphate + D-Xylulose 5-phosphate. Reaction R01067 (tkt), as in step 1 of module M00007.
(8) D-Erythrose 4-phosphate + Glycerone phosphate => Sedoheptulose 1,7-bisphosphate. Sedoheptulose 1,7-bisphosphate <=> Glycerone phosphate + D-Erythrose 4-phosphate (R01829, EC 4.1.2.13). Catalysed by fructose-bisphosphate aldolase, class II: fba.
(9) From the product of step 7: D-Erythrose 4-phosphate + D-Fructose 6-phosphate <=> Sedoheptulose 7-phosphate + D-Glyceraldehyde 3-phosphate. Reaction R08575 (tal), as in step 2 of module M00007.
(10) From the product of step 8: Sedoheptulose 1,7-bisphosphate => Sedoheptulose 7-phosphate. Reaction R01845. No gene is listed for this step.
(11) Sedoheptulose 7-phosphate + D-Glyceraldehyde 3-phosphate <=> D-Ribose 5-phosphate + D-Xylulose 5-phosphate. Reaction R01641 (tkt), as in step 3 of module M00007.
(12) D-Ribose 5-phosphate <=> D-Ribulose 5-phosphate. Reaction R01056 (rpiA), as in step 5 of module M00007.
(13) From the product of step 11: D-Xylulose 5-phosphate <=> D-Ribulose 5-phosphate. Reaction R01529 (rpe), as in step 4 of module M00007.
(14) D-Ribulose 5-phosphate => D-Ribulose 1,5-bisphosphate. Reaction R01523. No gene is listed for this step.

## Formaldehyde assimilation, serine pathway (module M00346, partly present)
(1) Glycine => L-Serine. 5,10-Methylenetetrahydrofolate + Glycine + H2O <=> Tetrahydrofolate + L-Serine (R00945, EC 2.1.2.1). Catalysed by glycine hydroxymethyltransferase: glyA (K9V56_011050).
(2) L-Serine => Hydroxypyruvate. Reaction R00588. No gene is listed for this step.
(3) Hydroxypyruvate => D-Glycerate. Reaction R01388. No gene is listed for this step.
(4) D-Glycerate => 2-Phospho-D-glycerate. D-Glycerate + ATP <=> 2-Phospho-D-glycerate + ADP (R08572, EC 2.7.1.165). Catalysed by glycerate 2-kinase: K9V56_016435.
(5) 2-Phospho-D-glycerate <=> Phosphoenolpyruvate. Reaction R00658 (eno), as in step 9 of module M00001.
(6) Phosphoenolpyruvate => Oxaloacetate. Orthophosphate + Oxaloacetate <=> H2O + Phosphoenolpyruvate + CO2 (R00345, EC 4.1.1.31). Catalysed by phosphoenolpyruvate carboxylase: ppc (K9V56_008870).
(7) Oxaloacetate <=> (S)-Malate. Reaction R00342 (K9V56_010365), as in step 10 of module M00009.
(8) (S)-Malate => L-Malyl-CoA. Reaction R01256. No gene is listed for this step.
(9) L-Malyl-CoA <=> Glyoxylate. Reaction R00473. No gene is listed for this step.
(10) Glyoxylate => Glycine. Reaction R00588. No gene is listed for this step.

## Further reactions
* Acetyl-CoA => Malonyl-CoA. ATP + Acetyl-CoA + HCO3- <=> ADP + Orthophosphate + Malonyl-CoA (R00742, EC 6.4.1.2). Catalysed by acetyl-CoA carboxylase, biotin carboxylase subunit: accC (K9V56_017555); acetyl-CoA carboxylase carboxyl transferase subunit alpha: K9V56_014290; acetyl-CoA carboxylase carboxyl transferase subunit beta: accD (K9V56_010725); acetyl-CoA carboxylase biotin carboxyl carrier protein: accB (K9V56_017550).
* (S)-3-Hydroxybutanoyl-CoA <=> Acetoacetyl-CoA. (S)-3-Hydroxybutanoyl-CoA + NAD+ <=> Acetoacetyl-CoA + NADH + H+ (R01975, EC 1.1.1.35). Catalysed by 3-hydroxyacyl-CoA dehydrogenase: K9V56_005335, K9V56_006710.
* Acetoacetyl-CoA <=> Acetyl-CoA. 2 Acetyl-CoA <=> CoA + Acetoacetyl-CoA (R00238, EC 2.3.1.16, 2.3.1.9). Catalysed by acetyl-CoA C-acetyltransferase: K9V56_006475, K9V56_006715, K9V56_019520.
* Pyruvate => Phosphoenolpyruvate. ATP + Pyruvate + H2O <=> AMP + Phosphoenolpyruvate + Orthophosphate (R00199, EC 2.7.9.2). Catalysed by pyruvate, water dikinase: ppsA (K9V56_015400).
* Acetoacetyl-CoA <=> (R)-3-Hydroxybutanoyl-CoA. (R)-3-Hydroxybutanoyl-CoA + NADP+ <=> Acetoacetyl-CoA + NADPH + H+ (R01977, EC 1.1.1.36). Catalysed by acetoacetyl-CoA reductase: phbB (K9V56_006480).
* (2S)-Ethylmalonyl-CoA <=> (2R)-Ethylmalonyl-CoA (R09979, EC 5.1.99.1). Catalysed by methylmalonyl-CoA/ethylmalonyl-CoA epimerase: K9V56_021425.
* Hydrogen peroxide => Oxygen. 2 Hydrogen peroxide <=> Oxygen + 2 H2O (R00009, EC 1.11.1.6). Catalysed by catalase: K9V56_019945.
* beta-D-Glucose 6-phosphate => D-Glucono-1,5-lactone 6-phosphate. beta-D-Glucose 6-phosphate + NAD+ <=> D-Glucono-1,5-lactone 6-phosphate + NADH + H+ (R10907, EC 1.1.1.363). Catalysed by glucose-6-phosphate 1-dehydrogenase: zwf.
* Acetate => Acetyl-CoA. ATP + Acetate + CoA <=> AMP + Diphosphate + Acetyl-CoA (R00235, EC 6.2.1.1). Catalysed by acetyl-CoA synthetase: acs (K9V56_013145).
* Formate + Tetrahydrofolate => 10-Formyltetrahydrofolate. Tetrahydrofolate + Formate + ATP <=> ADP + Orthophosphate + 10-Formyltetrahydrofolate (R00943, EC 6.3.4.3). Catalysed by formate--tetrahydrofolate ligase: K9V56_011295.
* 10-Formyltetrahydrofolate => 5,10-Methenyltetrahydrofolate. 5,10-Methenyltetrahydrofolate + H2O <=> 10-Formyltetrahydrofolate + H+ (R01655, EC 3.5.4.9). Catalysed by methylenetetrahydrofolate dehydrogenase (NADP+) / methenyltetrahydrofolate cyclohydrolase: folD (K9V56_006215).
* 5,10-Methenyltetrahydrofolate => 5,10-Methylenetetrahydrofolate. 5,10-Methylenetetrahydrofolate + NADP+ <=> 5,10-Methenyltetrahydrofolate + NADPH (R01220, EC 1.5.1.5). Catalysed by methylenetetrahydrofolate dehydrogenase (NADP+) / methenyltetrahydrofolate cyclohydrolase: folD.
* 5,10-Methylenetetrahydrofolate => 5-Methyltetrahydrofolate. 5-Methyltetrahydrofolate + NAD+ <=> 5,10-Methylenetetrahydrofolate + NADH + H+ (R07168, EC 1.5.1.54). Catalysed by methylenetetrahydrofolate reductase (NADH): metF (K9V56_020210).
* Propanoyl-CoA => Propenoyl-CoA. Electron-transferring flavoprotein + Propanoyl-CoA <=> Reduced electron-transferring flavoprotein + Propenoyl-CoA (R04432, EC 1.3.8.1). Catalysed by butyryl-CoA dehydrogenase: K9V56_019350.
* 3-Oxopropanoate => Acetyl-CoA. 3-Oxopropanoate + CoA + NAD+ <=> Acetyl-CoA + CO2 + NADH + H+ (R00705, EC 1.2.1.18, 1.2.1.27). Catalysed by malonate-semialdehyde dehydrogenase (acetylating) / methylmalonate-semialdehyde dehydrogenase: K9V56_001480.
* 3-Oxopropanoate => Acetyl-CoA. 3-Oxopropanoate + CoA + NADP+ <=> Acetyl-CoA + CO2 + NADPH + H+ (R00706, EC 1.2.1.18). Catalysed by malonate-semialdehyde dehydrogenase (acetylating) / methylmalonate-semialdehyde dehydrogenase: K9V56_001480.
* 2-Dehydro-3-deoxy-D-gluconate => 2-Dehydro-3-deoxy-6-phospho-D-gluconate. ATP + 2-Dehydro-3-deoxy-D-gluconate <=> ADP + 2-Dehydro-3-deoxy-6-phospho-D-gluconate (R01541, EC 2.7.1.45). Catalysed by 2-dehydro-3-deoxygluconokinase: K9V56_023160.
* (S)-Malate <=> Pyruvate + CO2. (S)-Malate + NADP+ <=> Pyruvate + CO2 + NADPH + H+ (R00216, EC 1.1.1.40). Catalysed by malate dehydrogenase (oxaloacetate-decarboxylating)(NADP+): K9V56_020365, K9V56_021460.
* D-Ribose 5-phosphate <=> 5-Phospho-alpha-D-ribose 1-diphosphate. ATP + D-Ribose 5-phosphate <=> AMP + 5-Phospho-alpha-D-ribose 1-diphosphate (R01049, EC 2.7.6.1). Catalysed by ribose-phosphate pyrophosphokinase: K9V56_017080, K9V56_018615.
* 2-Oxoglutarate <=> L-Glutamate. L-Glutamate + NADP+ + H2O <=> 2-Oxoglutarate + Ammonia + NADPH + H+ (R00248, EC 1.4.1.3). Catalysed by glutamate dehydrogenase (NAD(P)+): K9V56_022105.
* (Z)-But-2-ene-1,2,3-tricarboxylate <=> (2S,3R)-3-Hydroxybutane-1,2,3-tricarboxylate. (2S,3R)-3-Hydroxybutane-1,2,3-tricarboxylate <=> (Z)-But-2-ene-1,2,3-tricarboxylate + H2O (R04425, EC 4.2.1.99). Catalysed by aconitate hydratase 2 / 2-methylisocitrate dehydratase: acnB; aconitate hydratase A / 2-methylisocitrate dehydratase: acnA.
* Pyruvate => Acetyl-CoA. Pyruvate + CoA + NAD+ <=> Acetyl-CoA + CO2 + NADH + H+ (R00209, EC 1.2.1.104). Catalysed by pyruvate dehydrogenase E1 component: aceE (K9V56_006230); dihydrolipoyl dehydrogenase: lpdA, K9V56_020015; pyruvate dehydrogenase E2 component (dihydrolipoyllysine-residue acetyltransferase): aceF (K9V56_006235).
* Succinate semialdehyde <=> 4-Hydroxybutanoic acid. 4-Hydroxybutanoic acid + NAD+ <=> Succinate semialdehyde + NADH + H+ (R01644, EC 1.1.1.61). Catalysed by 4-hydroxybutyrate dehydrogenase: K9V56_011755.
* Butanoyl-CoA => Crotonoyl-CoA. Butanoyl-CoA + FAD <=> FADH2 + Crotonoyl-CoA (R01175, EC 1.3.8.1). Catalysed by butyryl-CoA dehydrogenase: K9V56_019350.
* (S)-3-Hydroxybutanoyl-CoA <=> Acetoacetyl-CoA. (S)-3-Hydroxybutanoyl-CoA + NADP+ <=> Acetoacetyl-CoA + NADPH + H+ (R01976, EC 1.1.1.157). Catalysed by 3-hydroxybutyryl-CoA dehydrogenase: K9V56_020515.
* 2-Oxoglutarate => Succinyl-CoA. 2-Oxoglutarate + CoA + NAD+ <=> Succinyl-CoA + CO2 + NADH + H+ (R08549, EC 1.2.1.105). Catalysed by 2-oxoglutarate dehydrogenase E1 component: K9V56_015655; dihydrolipoyl dehydrogenase: lpdA, K9V56_020015; 2-oxoglutarate dehydrogenase E2 component (dihydrolipoamide succinyltransferase): odhB.
* alpha-D-Glucose 6-phosphate <=> beta-D-Fructose 6-phosphate (R02740, EC 5.3.1.9). Catalysed by glucose-6-phosphate isomerase: pgi.
* L-Serine => Ammonia + Pyruvate. L-Serine <=> Pyruvate + Ammonia (R00220, EC 4.3.1.17, 4.3.1.19). Catalysed by L-serine dehydratase: K9V56_012210; threonine dehydratase: ilvA (K9V56_004970); L-serine/L-threonine ammonia-lyase: K9V56_019540.
* Formate => CO2. Formate + NAD+ <=> H+ + CO2 + NADH (R00519, EC 1.17.1.9). Catalysed by formate dehydrogenase major subunit: fdhF (K9V56_021660); formate dehydrogenase iron-sulfur subunit: K9V56_021655; formate dehydrogenase subunit delta: K9V56_021670; formate dehydrogenase subunit gamma: K9V56_021650.
* Formaldehyde => Formate. S-Formylglutathione + H2O <=> Formate + Glutathione (R00527, EC 3.1.2.12). Catalysed by S-formylglutathione hydrolase: fghA (K9V56_002950).
* Formaldehyde => Formate. S-(Hydroxymethyl)glutathione + NAD+ <=> S-Formylglutathione + NADH + H+ (R06983, EC 1.1.1.284). Catalysed by S-(hydroxymethyl)glutathione dehydrogenase / alcohol dehydrogenase: K9V56_002945.
* D-Glucono-1,5-lactone => D-Gluconic acid. D-Glucono-1,5-lactone + H2O <=> D-Gluconic acid (R01519, EC 3.1.1.17). Catalysed by gluconolactonase: K9V56_004415.

## Modules complete in this genome
* Serine biosynthesis, glycerate-3P => serine (M00020)
* Cysteine biosynthesis, serine => cysteine (M00021)
* Citrate cycle, first carbon oxidation, oxaloacetate => 2-oxoglutarate (M00010)
* Citrate cycle, second carbon oxidation, 2-oxoglutarate => oxaloacetate (M00011)
* Glyoxylate cycle (M00012)
* Glycolysis, core module involving three-carbon compounds (M00002)
* PRPP biosynthesis, ribose-5P => PRPP (M00005)
* Glycolysis (Embden-Meyerhof pathway), glucose => pyruvate (M00001)
* Pentose phosphate pathway, non-oxidative phase, fructose-6P => ribose-5P (M00007)
* Entner-Doudoroff pathway, glucose-6P => glyceraldehyde-3P + pyruvate (M00008)
* Citrate cycle (TCA cycle, Krebs cycle) (M00009)
* Propanoyl-CoA metabolism, propanoyl-CoA => succinyl-CoA (M00741)
* Glycine cleavage system (M00621)
* Phosphate acetyltransferase-acetate kinase pathway, acetyl-CoA => acetate (M00579)
* CAM (Crassulacean acid metabolism), dark (M00168)
* Pyruvate oxidation, pyruvate => acetyl-CoA (M00307)
